The Consensus Genome-Scale Metabolic Model of Yeast (hongzhonglu/digital_cell_course): Sphingolipid metabolism
Organism: Saccharomyces cerevisiae S288C
4 reactions and 3 genes.

1. Phytosphingosine phosphate lyase, EC 4.1.2.27
   phytosphingosine 1-phosphate → 2-hydroxyhexadecanal + O-phosphoethanolamine  (endoplasmic reticulum)
   Genes: DPL1
   Evidence: PMID 18296751, 9334171

2. sphinganine phosphate lyase, EC 4.1.2.27
   sphinganine 1-phosphate → hexadecanal + O-phosphoethanolamine  (endoplasmic reticulum)
   Genes: DPL1
   Evidence: PMID 18296751, 9334171

3. sphingoid base-phosphate phosphatase (phytosphingosine 1-phosphate), EC 3.1.3.-
   H2O + phytosphingosine 1-phosphate → phosphate + phytosphingosine  (endoplasmic reticulum)
   Genes: LCB3 or YSR3
   Evidence: PMID 18296751, 9353337, 9419344

4. sphingoid base-phosphate phosphatase (sphinganine 1-phosphatase), EC 3.1.3.-
   H2O + sphinganine 1-phosphate → phosphate + sphinganine  (endoplasmic reticulum)
   Genes: LCB3 or YSR3
   Evidence: PMID 18296751, 9353337, 9419344